One subsystem of AGORA2 Escherichia coli KTE226, a genome-scale metabolic model of Escherichia coli KTE226, version 2.01: 20 reactions and 13 genes.

1. adenosylcobinamide-phosphate synthase, EC 6.3.1.10
   adenosyl-cobyric acid + 1-Aminopropan-2-ol + ATP -> Adenosyl cobinamide + ADP + proton + hydrogenphosphate  (cytosol)
   Genes: 1181772.3.1225.peg

2. Adenosyl cobinamide kinase, EC 2.7.1.156
   Adenosyl cobinamide + ATP -> Adenosyl cobinamide phosphate + ADP + proton  (cytosol)
   Genes: A17Q_RS10045 or (A17Q_RS22725 or WP_000951859.1)

3. Adenosyl cobinamide phosphate guanyltransferase, EC 2.7.1.156
   Adenosyl cobinamide phosphate + GTP + proton -> Adenosine-GDP-cobinamide + Diphosphate  (cytosol)
   Genes: 1181772.3.2201_35.peg

4. Adenosylcobalamin 5-phosphate synthase, EC 3.1.3.73
   Adenosine-GDP-cobinamide + N1-(alpha-D-ribosyl)-5,6-dimethylbenzimidazole -> Adenosylcobalamin + GMP + proton  (cytosol)
   Genes: 1181772.3.2200_37.peg

5. cob(I)alamin adenosyltransferase, EC 2.5.1.17
   ATP + Cob(I)alamin + proton <-> Adenosylcobalamin + triphosphate(5-)  (cytosol)

6. Cobinamide adenyltransferase, EC 2.5.1.17
   ATP + Cobinamide + proton <-> Adenosyl cobinamide + triphosphate(5-)  (cytosol)
   Genes: A17Q_RS13595

7. Adenosyl cobinamide kinase (GTP), EC 2.7.1.156
   Adenosyl cobinamide + GTP -> Adenosyl cobinamide phosphate + GDP + proton  (cytosol)
   Genes: A17Q_RS10045 or (A17Q_RS22725 or WP_000951859.1)

8. adenosylcobinamide-phosphate synthase, EC 6.3.1.10
   adenosyl-cobyric acid + D-1-Aminopropan-2-ol O-phosphate + ATP -> Adenosyl cobinamide phosphate + ADP + proton + hydrogenphosphate  (cytosol)
   Genes: 1181772.3.1225.peg

9. precorrin-4 C11-methyltransferase, EC 2.1.1.133
   S-Adenosyl-L-methionine + cobalt-precorrin 4 -> S-Adenosyl-L-homocysteine + cobalt-precorrin 5 + proton  (cytosol)

10. S adenosyl L methionine precorrin 1 C methyltransferase
   S-Adenosyl-L-methionine + Precorrin 1 <-> S-Adenosyl-L-homocysteine + dihydrosirohydrochlorin  (cytosol)
   Genes: A17Q_RS02760

11. S adenosyl L methionine uroporphyrinogen III C methyltransferase
   S-Adenosyl-L-methionine + Uroporphyrinogen III <-> S-Adenosyl-L-homocysteine + proton + Precorrin 1  (cytosol)
   Genes: A17Q_RS02760

12. sirohydrochlorin dehydrogenase (NAD), EC 1.3.1.76, 2.1.1.107
   dihydrosirohydrochlorin + Nicotinamide adenine dinucleotide -> proton + Nicotinamide adenine dinucleotide - reduced + sirohydrochlorin  (cytosol)
   Genes: 1181772.3.3750_1_2.peg or 1181772.3.3750_1_2.peg

13. sirohydrochlorin ferrochelatase, EC 2.1.1.107, 1.3.1.76, 4.99.1.4
   Fe2+ + sirohydrochlorin -> 3 proton + Siroheme  (cytosol)
   Genes: A17Q_RS02760

14. precorrin-5 C1-methyltransferase, EC 2.1.1.-
   S-Adenosyl-L-methionine + cobalt-precorrin 5 + Water -> Acetaldehyde + S-Adenosyl-L-homocysteine + cobalt-precorrin 6 + proton  (cytosol)

15. Oxygen Independent coproporphyrinogen-III oxidase, EC 1.3.99.22
   2 S-Adenosyl-L-methionine + Coproporphyrinogen III -> 2 Carbon dioxide + 2 5-Deoxyadenosine + 2 L-methionine + Protoporphyrinogen IX  (cytosol)
   Genes: A17Q_RS21620

16. protoporphyrinogen oxidase (anaerobic), EC 1.3.3.4
   3 Fumarate + Protoporphyrinogen IX -> Protoporphyrin + 3 Succinate  (cytosol)
   Genes: A17Q_RS00155

17. cob(II)yrinic acid a,c-diamide reductase, EC 1.16.8.1
   2 Cob(II)yrinate a,c diamide + Nicotinamide adenine dinucleotide - reduced -> 2 Cob(I)yrinate a,c diamide + proton + Nicotinamide adenine dinucleotide  (cytosol)

18. cob(I)yrinic acid a,c-diamide adenosyltransferase, EC 2.5.1.17
   ATP + Cob(I)yrinate a,c diamide + proton -> Adenosyl cobyrinate diamide + triphosphate(5-)  (cytosol)
   Genes: 1181772.3.1440_31.peg

19. L threonine kinase, EC 2.7.1.177
   ATP + L-threonine -> ADP + proton + L-Threonine O-3-phosphate  (cytosol)

20. alpha-ribazole 5-phosphate phosphatase, EC 3.1.3.-
   N1-(5-Phospho-alpha-D-ribosyl)-5,6-dimethylbenzimidazole + Water -> hydrogenphosphate + N1-(alpha-D-ribosyl)-5,6-dimethylbenzimidazole  (cytosol)
   Genes: A17Q_RS17260

Subsystem: Vitamin B12 metabolism